Alanine, aspartate and glutamate metabolism in Apilactobacillus kunkeei
Subsystem of Lactobacillus kunkeei strain LMbo (Tjmoutinho/Lactobacillus), a genome-scale metabolic model of Apilactobacillus kunkeei. It holds 10 reactions and 11 genes.
The model file names no subsystems; reactions are grouped by the subsystem or pathway that their identifiers have in BiGG, VMH, KEGG or MetaCyc, so a group may be only a fragment of its pathway.

1. N-Acetyl-L-aspartate amidohydrolase, EC 3.5.1.15
   H2O + N-Acetyl-L-aspartate <=> Acetate + L-Aspartate  (cytosol)
   Genes: 148814_._13_._peg_._480

2. L-aspartate:L-glutamine amido-ligase (AMP-forming), EC 6.3.5.4
   H2O + ATP + L-Aspartate + L-Glutamine => PPi + AMP + L-Glutamate + 2 H+ + L-Asparagine  (cytosol)
   Genes: 148814_._13_._peg_._594

3. L-Glutamate:ammonia ligase (ADP-forming), EC 6.3.1.2
   ATP + NH3 + L-Glutamate => ADP + Phosphate + L-Glutamine + H+  (cytosol)
   Genes: 148814_._13_._peg_._730

4. L-glutamine:D-fructose-6-phosphate isomerase (deaminating), EC 2.6.1.16
   L-Glutamine + D-fructose-6-phosphate => L-Glutamate + D-Glucosamine phosphate  (cytosol)

5. L-Aspartate:2-oxoglutarate aminotransferase, EC 2.6.1.1
   2-Oxoglutarate + L-Aspartate <=> L-Glutamate + Oxaloacetate  (cytosol)
   Genes: 148814_._13_._peg_._1096 or 148814_._13_._peg_._1108 or 148814_._13_._peg_._22

6. L-Asparagine amidohydrolase, EC 3.5.1.1, 3.5.1.38
   H2O + L-Asparagine => NH3 + L-Aspartate  (cytosol)
   Genes: 148814_._13_._peg_._1081

7. L-Citrulline:L-aspartate ligase (AMP-forming), EC 6.3.4.5
   ATP + L-Aspartate + Citrulline <=> PPi + AMP + 2 H+ + L-Argininosuccinate  (cytosol)
   Genes: 148814_._13_._peg_._1396

8. 2-(Nomega-L-arginino)succinate arginine-lyase (fumarate-forming), EC 4.3.2.1
   L-Argininosuccinate <=> L-Arginine + Fumarate  (cytosol)
   Genes: 148814_._13_._peg_._1395

9. L-Aspartate ammonia-lyase, EC 3.5.1.38, 4.3.1.1
   L-Aspartate <=> NH3 + Fumarate  (cytosol)
   Genes: 148814_._13_._peg_._27

10. Carbon-dioxide:ammonia ligase (ADP-forming,carbamate-phosphorylating), EC 6.3.4.16, 6.3.4.16-
   H2O + 2 ATP + CO2 + NH3 <=> 2 ADP + Phosphate + 3 H+ + Carbamoylphosphate  (cytosol)
   Genes: 148814_._13_._peg_._322

Genes: 148814_._13_._peg_._594, 148814_._13_._peg_._1395, 148814_._13_._peg_._480, 148814_._13_._peg_._730, 148814_._13_._peg_._322, 148814_._13_._peg_._1096, 148814_._13_._peg_._1108, 148814_._13_._peg_._22, 148814_._13_._peg_._1396, 148814_._13_._peg_._1081, 148814_._13_._peg_._27